Transport, Inner Membrane in Escherichia coli (genome 562.61628) (part 1 of 2)
Subsystem of BiGGr 562_61628, a genome-scale metabolic model of Escherichia coli (genome 562.61628). It holds 301 reactions and 269 genes.
The model file names no subsystems; reactions are grouped by the subsystem or pathway that their identifiers have in BiGG, VMH, KEGG or MetaCyc, so a group may be only a fragment of its pathway.

1. sucrose transport via PEP:Pyr  (periplasm)
   phosphonatoenolpyruvate [cytosol] + sucrose [periplasm] -> pyruvate [cytosol] + sucrose 6(F)-phosphate(2-) [cytosol]
   Genes: BDJGFDGB_04954 and BDJGFDGB_04952 and BDJGFDGB_04953 and BDJGFDGB_04967

2. pyruvate reversible transport via proton symport (periplasm)
   hydron [periplasm] + pyruvate [periplasm] <-> hydron [cytosol] + pyruvate [cytosol]

3. 2-oxoglutarate reversible transport via symport (periplasm)
   2-oxoglutarate(2-) [periplasm] + hydron [periplasm] <-> 2-oxoglutarate(2-) [cytosol] + hydron [cytosol]
   Genes: BDJGFDGB_05144

4. L-tryptophan reversible transport via proton symport (periplasm)
   hydron [periplasm] + L-tryptophan zwitterion [periplasm] <-> hydron [cytosol] + L-tryptophan zwitterion [cytosol]
   Genes: BDJGFDGB_00654 or BDJGFDGB_01273 or BDJGFDGB_02179

5. L-tyrosine reversible transport via proton symport (periplasm)
   hydron [periplasm] + L-tyrosine [periplasm] <-> hydron [cytosol] + L-tyrosine [cytosol]
   Genes: BDJGFDGB_04292 or BDJGFDGB_02179

6. L-arabinose transport via proton symport (periplasm)
   aldehydo-L-arabinose [periplasm] + hydron [periplasm] <-> aldehydo-L-arabinose [cytosol] + hydron [cytosol]
   Genes: BDJGFDGB_00264

7. L-arabinose transport via proton antiport (periplasm)
   aldehydo-L-arabinose [cytosol] + hydron [periplasm] -> aldehydo-L-arabinose [periplasm] + hydron [cytosol]
   Genes: BDJGFDGB_03829

8. L-arabinose transport via ABC system (periplasm), EC 3.6.3.17
   aldehydo-L-arabinose [periplasm] + ATP(4-) [cytosol] + water [cytosol] -> ADP(3-) [cytosol] + aldehydo-L-arabinose [cytosol] + hydron [cytosol] + hydrogenphosphate [cytosol]
   Genes: BDJGFDGB_04284 and BDJGFDGB_04286 and BDJGFDGB_04285

9. adenine transport via proton symport (reversible) (periplasm)
   adenine [periplasm] + hydron [periplasm] <-> adenine [cytosol] + hydron [cytosol]
   Genes: BDJGFDGB_01212 or BDJGFDGB_01278 or BDJGFDGB_01226

10. allantoin transport in via proton symport (periplasm)
   1-(5-hydroxy-2-oxo-2,3-dihydroimidazol-4-yl)urea [periplasm] + hydron [periplasm] <-> 1-(5-hydroxy-2-oxo-2,3-dihydroimidazol-4-yl)urea [cytosol] + hydron [cytosol]
   Genes: BDJGFDGB_02666

11. L-asparagine reversible transport via proton symport (periplasm)
   L-asparagine [periplasm] + hydron [periplasm] <-> L-asparagine [cytosol] + hydron [cytosol]
   Genes: BDJGFDGB_03726

12. L-fucose transport via proton symport (periplasm)
   alpha-L-fucose [periplasm] + hydron [periplasm] <-> alpha-L-fucose [cytosol] + hydron [cytosol]
   Genes: BDJGFDGB_00215

13. D-galactarte transport via proton symport, reversible (periplasm)
   galactarate(2-) [periplasm] + hydron [periplasm] <-> galactarate(2-) [cytosol] + hydron [cytosol]
   Genes: BDJGFDGB_00202 or BDJGFDGB_00611

14. acetate reversible transport via proton symport (periplasm)
   acetate [periplasm] + hydron [periplasm] <-> acetate [cytosol] + hydron [cytosol]
   Genes: BDJGFDGB_02075

15. 2-dehydro-3-deoxy-D-gluconate transport via proton symport, reversible (periplasm)
   2-dehydro-3-deoxy-D-gluconate [periplasm] + hydron [periplasm] <-> 2-dehydro-3-deoxy-D-gluconate [cytosol] + hydron [cytosol]
   Genes: BDJGFDGB_01512

16. L-carnitine outward transport (H+ antiport)
   (R)-carnitine [periplasm] + hydron [periplasm] <-> (R)-carnitine [cytosol] + hydron [cytosol]
   Genes: BDJGFDGB_01740

17. D-carnitine outward transport (H+ antiport)
   (S)-carnitine [periplasm] + hydron [periplasm] <-> (S)-carnitine [cytosol] + hydron [cytosol]
   Genes: BDJGFDGB_01740

18. L-carnitine/D-carnitine antiporter (periplasm)
   (S)-carnitine [cytosol] + (R)-carnitine [periplasm] -> (S)-carnitine [periplasm] + (R)-carnitine [cytosol]
   Genes: BDJGFDGB_02107

19. D-carnitine transport via ABC system (periplasm)
   ATP(4-) [cytosol] + (S)-carnitine [periplasm] + water [cytosol] -> ADP(3-) [cytosol] + (S)-carnitine [cytosol] + hydron [cytosol] + hydrogenphosphate [cytosol]
   Genes: BDJGFDGB_00067 and BDJGFDGB_00065 and BDJGFDGB_00066

20. cronobetaine outward transport (H+ antiport)
   (E)-4-(trimethylammonio)but-2-enoate [periplasm] + hydron [periplasm] <-> (E)-4-(trimethylammonio)but-2-enoate [cytosol] + hydron [cytosol]
   Genes: BDJGFDGB_01740

21. phenylacetaldehyde reversible transport via proton symport (periplasm)
   hydron [periplasm] + phenylacetaldehyde [periplasm] <-> hydron [cytosol] + phenylacetaldehyde [cytosol]

22. L-lactate reversible transport via proton symport (periplasm)
   hydron [periplasm] + (S)-lactate [periplasm] <-> hydron [cytosol] + (S)-lactate [cytosol]
   Genes: BDJGFDGB_01156 or BDJGFDGB_00440

23. Indole transport via proton symport, irreversible (periplasm)
   hydron [cytosol] + 3H-indole [cytosol] -> hydron [periplasm] + 3H-indole [periplasm]
   Genes: BDJGFDGB_00762 and BDJGFDGB_00761 and BDJGFDGB_00503

24. succinate transport via proton symport (2 H) (periplasm)
   2 hydron [periplasm] + succinate(2-) [periplasm] -> 2 hydron [cytosol] + succinate(2-) [cytosol]
   Genes: BDJGFDGB_01044 or BDJGFDGB_02075

25. L-proline reversible transport via proton symport (periplasm)
   hydron [periplasm] + L-proline [periplasm] <-> hydron [cytosol] + L-proline [cytosol]
   Genes: BDJGFDGB_01740 or BDJGFDGB_02549

26. D-fructuronate transport via proton symport, reversible (periplasm)
   D-fructofuranuronate [periplasm] + hydron [periplasm] <-> D-fructofuranuronate [cytosol] + hydron [cytosol]
   Genes: BDJGFDGB_01964

27. D-glycerate transport via proton symport, reversible (periplasm)
   D-glycerate [periplasm] + hydron [periplasm] <-> D-glycerate [cytosol] + hydron [cytosol]
   Genes: BDJGFDGB_00611 or BDJGFDGB_00202

28. L-glutamate transport via proton symport, reversible (periplasm)
   L-glutamate(1-) [periplasm] + hydron [periplasm] <-> L-glutamate(1-) [cytosol] + hydron [cytosol]
   Genes: BDJGFDGB_01709

29. 4-aminobutyrate/glutamate antiport (periplasm)
   gamma-aminobutyric acid [cytosol] + L-glutamate(1-) [periplasm] <-> gamma-aminobutyric acid [periplasm] + L-glutamate(1-) [cytosol]
   Genes: BDJGFDGB_03786

30. 4-aminobutyrate transport in via proton symport (periplasm)
   gamma-aminobutyric acid [periplasm] + hydron [periplasm] -> gamma-aminobutyric acid [cytosol] + hydron [cytosol]
   Genes: BDJGFDGB_00050

31. 3-hydroxycinnamic acid transport via proton symport, reversible (periplasm)
   trans-3-coumarate [periplasm] + hydron [periplasm] <-> trans-3-coumarate [cytosol] + hydron [cytosol]
   Genes: BDJGFDGB_02500

32. L-histidine reversible transport via proton symport (periplasm)
   hydron [periplasm] + L-histidine zwitterion [periplasm] <-> hydron [cytosol] + L-histidine zwitterion [cytosol]
   Genes: BDJGFDGB_02179

33. D-galacturonate transport via proton symport, reversible (periplasm)
   aldehydo-D-galacturonate [periplasm] + hydron [periplasm] <-> aldehydo-D-galacturonate [cytosol] + hydron [cytosol]
   Genes: BDJGFDGB_00568

34. D-gluconate transport via proton symport, reversible (periplasm)
   D-gluconate [periplasm] + hydron [periplasm] <-> D-gluconate [cytosol] + hydron [cytosol]
   Genes: BDJGFDGB_01964 or BDJGFDGB_00943 or BDJGFDGB_00918

35. D-glucarate transport via proton symport, reversible (periplasm)
   D-glucarate(2-) [periplasm] + hydron [periplasm] <-> D-glucarate(2-) [cytosol] + hydron [cytosol]
   Genes: BDJGFDGB_00611 or BDJGFDGB_00202

36. 3-phenylpropionate transport via proton symport, reversible (periplasm)
   hydron [periplasm] + 3-phenylpropionate [periplasm] <-> hydron [cytosol] + 3-phenylpropionate [cytosol]
   Genes: BDJGFDGB_05086

37. D-glucuronate transport via proton symport, reversible (periplasm)
   D-glucopyranuronate [periplasm] + hydron [periplasm] <-> D-glucopyranuronate [cytosol] + hydron [cytosol]
   Genes: BDJGFDGB_01512 or BDJGFDGB_00568

38. glycolate transport via proton symport, reversible (periplasm)
   glycolate [periplasm] + hydron [periplasm] <-> glycolate [cytosol] + hydron [cytosol]
   Genes: BDJGFDGB_01156 or BDJGFDGB_00440

39. 3-(3-hydroxyphenyl)propionate transport via proton symport, reversible (periplasm)
   3-(3-hydroxyphenyl)propanoate [periplasm] + hydron [periplasm] <-> 3-(3-hydroxyphenyl)propanoate [cytosol] + hydron [cytosol]
   Genes: BDJGFDGB_02500

40. D-lactate transport via proton symport (periplasm)
   hydron [periplasm] + (R)-lactate [periplasm] <-> hydron [cytosol] + (R)-lactate [cytosol]
   Genes: BDJGFDGB_01156 or BDJGFDGB_00440

41. L-phenylalanine reversible transport via proton symport (periplasm)
   hydron [periplasm] + L-phenylalanine zwitterion [periplasm] <-> hydron [cytosol] + L-phenylalanine zwitterion [cytosol]
   Genes: BDJGFDGB_02723 or BDJGFDGB_02179

42. 5-Methylthio-D-ribose transport via proton symport (periplasm)
   S-methyl-5-thio-D-ribofuranose [cytosol] + hydron [cytosol] -> S-methyl-5-thio-D-ribofuranose [periplasm] + hydron [periplasm]

43. thymidine transport in via proton symport (periplasm)
   hydron [periplasm] + thymidine [periplasm] -> hydron [cytosol] + thymidine [cytosol]
   Genes: BDJGFDGB_00417 or BDJGFDGB_04933

44. 3-hydroxypropionate transport via proton symport (periplasm)
   3-hydroxypropionate [cytosol] + hydron [cytosol] -> 3-hydroxypropionate [periplasm] + hydron [periplasm]

45. L-xylulose transport in via proton symport (periplasm)
   hydron [periplasm] + L-xylulose [periplasm] -> hydron [cytosol] + L-xylulose [cytosol]
   Genes: BDJGFDGB_01113 and BDJGFDGB_01114 and BDJGFDGB_01115

46. p-aminobenzoyl glutamate:H+ symporter
   N-(4-aminobenzoyl)-L-glutamate [periplasm] + hydron [periplasm] <-> N-(4-aminobenzoyl)-L-glutamate [cytosol] + hydron [cytosol]
   Genes: BDJGFDGB_03529

47. Xanthosine transport via proton symport (periplasm)
   hydron [periplasm] + xanthosine [periplasm] <-> hydron [cytosol] + xanthosine [cytosol]
   Genes: GAP

48. acetoacetate transport via proton symport  (periplasm)
   acetoacetate [periplasm] + hydron [periplasm] <-> acetoacetate [cytosol] + hydron [cytosol]
   Genes: GAP

49. Butyrate transport via proton symport, reversible (periplasm)
   butyrate [periplasm] + hydron [periplasm] <-> butyrate [cytosol] + hydron [cytosol]
   Genes: GAP

50. L-idonate transport via proton symport, reversible (periplasm), EC 3.6.3
   hydron [periplasm] + L-idonate [periplasm] <-> hydron [cytosol] + L-idonate [cytosol]
   Genes: GAP

51. hexanoate transport via proton symport, reversible (periplasm)
   hydron [periplasm] + hexanoate [periplasm] <-> hydron [cytosol] + hexanoate [cytosol]
   Genes: GAP

52. 5-Dehydro-D-gluconate transport via proton symport, reversible (periplasm)
   5-dehydro-D-gluconate [periplasm] + hydron [periplasm] <-> 5-dehydro-D-gluconate [cytosol] + hydron [cytosol]
   Genes: GAP

53. N-acetylneuraminate proton symport (periplasm)
   N-acetyl-beta-neuraminate [periplasm] + hydron [periplasm] -> N-acetyl-beta-neuraminate [cytosol] + hydron [cytosol]
   Genes: BDJGFDGB_00719

54. adenosine transport in via proton symport (periplasm)
   adenosine [periplasm] + hydron [periplasm] -> adenosine [cytosol] + hydron [cytosol]
   Genes: BDJGFDGB_00417 or BDJGFDGB_04933

55. L-aspartate transport in via proton symport (periplasm)
   L-aspartate(1-) [periplasm] + hydron [periplasm] -> L-aspartate(1-) [cytosol] + hydron [cytosol]
   Genes: BDJGFDGB_01709

56. succinate:aspartate antiporter (periplasm)
   L-aspartate(1-) [periplasm] + succinate(2-) [cytosol] <-> L-aspartate(1-) [cytosol] + succinate(2-) [periplasm]
   Genes: BDJGFDGB_01774 or BDJGFDGB_01755 or BDJGFDGB_02779

57. L-aspartate uptake via facillitated diffusion
   L-aspartate(1-) [periplasm] <-> L-aspartate(1-) [cytosol]
   Genes: BDJGFDGB_03395

58. succinate:fumarate antiporter (periplasm)
   fumarate(2-) [periplasm] + succinate(2-) [cytosol] <-> fumarate(2-) [cytosol] + succinate(2-) [periplasm]
   Genes: BDJGFDGB_01755 or BDJGFDGB_02779 or BDJGFDGB_01774

59. fumarate transport via diffusion in (periplasm)
   fumarate(2-) [periplasm] <-> fumarate(2-) [cytosol]
   Genes: BDJGFDGB_03395

60. Tartrate/succinate antiporter (periplasm)
   succinate(2-) [cytosol] + L-tartrate(2-) [periplasm] <-> succinate(2-) [periplasm] + L-tartrate(2-) [cytosol]
   Genes: BDJGFDGB_00535

61. Succintate transport via proton symport (3 H) (periplasm)
   3 hydron [periplasm] + succinate(2-) [periplasm] -> 3 hydron [cytosol] + succinate(2-) [cytosol]
   Genes: BDJGFDGB_01755 or BDJGFDGB_01774

62. Citrate transport via succinate antiport (periplasm)
   citrate(3-) [periplasm] + succinate(2-) [cytosol] -> citrate(3-) [cytosol] + succinate(2-) [periplasm]
   Genes: BDJGFDGB_02769

63. citrate transport out via proton antiport (periplasm)
   citrate(3-) [cytosol] + hydron [periplasm] -> citrate(3-) [periplasm] + hydron [cytosol]

64. succinate:malate antiporter (periplasm)
   (S)-malate(2-) [periplasm] + succinate(2-) [cytosol] <-> (S)-malate(2-) [cytosol] + succinate(2-) [periplasm]
   Genes: BDJGFDGB_01774 or BDJGFDGB_01755 or BDJGFDGB_02779

65. L-malate transport out via proton antiport (periplasm)
   hydron [periplasm] + (S)-malate(2-) [cytosol] -> hydron [cytosol] + (S)-malate(2-) [periplasm]

66. Malate transport via proton symport (2 H) (periplasm)
   2 hydron [periplasm] + (S)-malate(2-) [periplasm] -> 2 hydron [cytosol] + (S)-malate(2-) [cytosol]
   Genes: BDJGFDGB_01044

67. Malate transport via proton symport (3 H) (periplasm)
   3 hydron [periplasm] + (S)-malate(2-) [periplasm] -> 3 hydron [cytosol] + (S)-malate(2-) [cytosol]
   Genes: BDJGFDGB_01755 or BDJGFDGB_01774

68. succinate:D-tartrate antiporter (periplasm)
   succinate(2-) [cytosol] + D-tartrate(2-) [periplasm] <-> succinate(2-) [periplasm] + D-tartrate(2-) [cytosol]
   Genes: BDJGFDGB_01755

69. succinate transport via diffusion in (periplasm)
   succinate(2-) [periplasm] <-> succinate(2-) [cytosol]
   Genes: BDJGFDGB_03395

70. Aspartate transport via proton symport (2 H) (periplasm)
   L-aspartate(1-) [periplasm] + 2 hydron [periplasm] -> L-aspartate(1-) [cytosol] + 2 hydron [cytosol]
   Genes: BDJGFDGB_01044

71. L-asparate transport via proton symport (3 H) (periplasm)
   L-aspartate(1-) [periplasm] + 3 hydron [periplasm] -> L-aspartate(1-) [cytosol] + 3 hydron [cytosol]
   Genes: BDJGFDGB_01774 or BDJGFDGB_01755

72. deoxyguanosine transport in via proton symport (periplasm)
   2'-deoxyguanosine [periplasm] + hydron [periplasm] -> 2'-deoxyguanosine [cytosol] + hydron [cytosol]
   Genes: BDJGFDGB_00417

73. deoxyinosine transport in via proton symport (periplasm)
   2'-deoxyinosine [periplasm] + hydron [periplasm] -> 2'-deoxyinosine [cytosol] + hydron [cytosol]
   Genes: BDJGFDGB_00417

74. deoxyuridine transport in via proton symport (periplasm)
   2'-deoxyuridine [periplasm] + hydron [periplasm] -> 2'-deoxyuridine [cytosol] + hydron [cytosol]
   Genes: BDJGFDGB_04933 or BDJGFDGB_00417

75. D-galactose transport in via proton symport (periplasm)
   alpha-D-galactose [periplasm] + hydron [periplasm] -> alpha-D-galactose [cytosol] + hydron [cytosol]
   Genes: BDJGFDGB_00391

76. Fumarate transport via proton symport (2 H) (periplasm)
   fumarate(2-) [periplasm] + 2 hydron [periplasm] -> fumarate(2-) [cytosol] + 2 hydron [cytosol]
   Genes: BDJGFDGB_01044

77. Fumarate transport via proton symport (3 H) (periplasm)
   fumarate(2-) [periplasm] + 3 hydron [periplasm] -> fumarate(2-) [cytosol] + 3 hydron [cytosol]
   Genes: BDJGFDGB_01774 or BDJGFDGB_01755 or BDJGFDGB_02779

78. cytosine transport in via proton symport (periplasm)
   cytosine [periplasm] + hydron [periplasm] -> cytosine [cytosol] + hydron [cytosol]
   Genes: BDJGFDGB_02481

79. Cyanate transport via proton symport (periplasm)
   cyanate [periplasm] + hydron [periplasm] -> cyanate [cytosol] + hydron [cytosol]
   Genes: BDJGFDGB_02486

80. cytidine transport in via proton symport (periplasm)
   cytidine [periplasm] + hydron [periplasm] -> cytidine [cytosol] + hydron [cytosol]
   Genes: BDJGFDGB_04933 or BDJGFDGB_00417

81. deoxyadenosine transport in via proton symport (periplasm)
   2'-deoxyadenosine [periplasm] + hydron [periplasm] -> 2'-deoxyadenosine [cytosol] + hydron [cytosol]
   Genes: BDJGFDGB_04933 or BDJGFDGB_00417

82. deoxycytidine transport in via proton symport (periplasm)
   2'-deoxycytidine [periplasm] + hydron [periplasm] -> 2'-deoxycytidine [cytosol] + hydron [cytosol]
   Genes: BDJGFDGB_04933 or BDJGFDGB_00417

83. Lysine/Cadaverine antiporter (periplasm)
   cadaverine(2+) [cytosol] + hydron [periplasm] + L-lysinium(1+) [periplasm] -> cadaverine(2+) [periplasm] + hydron [cytosol] + L-lysinium(1+) [cytosol]
   Genes: BDJGFDGB_01767

84. L-lysine transport out via proton antiport (cytoplasm to periplasm)
   hydron [periplasm] + L-lysinium(1+) [cytosol] -> hydron [cytosol] + L-lysinium(1+) [periplasm]
   Genes: BDJGFDGB_00366 or BDJGFDGB_03074

85. L-lysine transport via ABC system (periplasm), EC 3.6.3.21
   ATP(4-) [cytosol] + water [cytosol] + L-lysinium(1+) [periplasm] -> ADP(3-) [cytosol] + hydron [cytosol] + L-lysinium(1+) [cytosol] + hydrogenphosphate [cytosol]
   Genes: BDJGFDGB_04845 and BDJGFDGB_04843 and BDJGFDGB_04847 and BDJGFDGB_04844

86. L-lysine transport in via proton symport (periplasm)
   hydron [periplasm] + L-lysinium(1+) [periplasm] -> hydron [cytosol] + L-lysinium(1+) [cytosol]
   Genes: BDJGFDGB_04619

87. enterochelin transport (secretion)
   enterobactin [cytosol] + hydron [periplasm] -> enterobactin [periplasm] + hydron [cytosol]
   Genes: BDJGFDGB_02743

88. putrescine transport in via proton symport
   hydron [periplasm] + 1,4-butanediammonium [periplasm] -> hydron [cytosol] + 1,4-butanediammonium [cytosol]
   Genes: BDJGFDGB_02850 or BDJGFDGB_03498 or BDJGFDGB_04400

89. putrescine/ornithine antiporter (periplasm)
   L-ornithinium(1+) [cytosol] + 1,4-butanediammonium [periplasm] <-> L-ornithinium(1+) [periplasm] + 1,4-butanediammonium [cytosol]
   Genes: BDJGFDGB_02850

90. ornithine transport via ABC system (periplasm), EC 3.6.3.21
   ATP(4-) [cytosol] + water [cytosol] + L-ornithinium(1+) [periplasm] -> ADP(3-) [cytosol] + hydron [cytosol] + L-ornithinium(1+) [cytosol] + hydrogenphosphate [cytosol]
   Genes: BDJGFDGB_04844 and BDJGFDGB_04845 and BDJGFDGB_04843 and BDJGFDGB_04847

91. arginine/ornithine antiporter (periplasm)
   L-argininium(1+) [periplasm] + L-ornithinium(1+) [cytosol] <-> L-argininium(1+) [cytosol] + L-ornithinium(1+) [periplasm]
   Genes: BDJGFDGB_03952

92. Arginine/agmatine antiport (periplasm)
   agmatinium(2+) [cytosol] + L-argininium(1+) [periplasm] <-> agmatinium(2+) [periplasm] + L-argininium(1+) [cytosol]
   Genes: BDJGFDGB_01745

93. L-arginine transport out via proton antiport (cytoplasm to periplasm)
   L-argininium(1+) [cytosol] + hydron [periplasm] -> L-argininium(1+) [periplasm] + hydron [cytosol]
   Genes: BDJGFDGB_00366

94. L-arginine transport via ABC system (periplasm), EC 3.6.3.21
   L-argininium(1+) [periplasm] + ATP(4-) [cytosol] + water [cytosol] -> ADP(3-) [cytosol] + L-argininium(1+) [cytosol] + hydron [cytosol] + hydrogenphosphate [cytosol]
   Genes: (BDJGFDGB_04845 and BDJGFDGB_04843 and BDJGFDGB_04847 and BDJGFDGB_04844) or (BDJGFDGB_03063 and BDJGFDGB_03059 and BDJGFDGB_03062 and BDJGFDGB_03061 and BDJGFDGB_03060)

95. Lipoate transport via proton symport (periplasm)
   hydron [periplasm] + (R)-lipoic acid [periplasm] -> hydron [cytosol] + (R)-lipoic acid [cytosol]

96. shikimate transport in via proton symport (periplasm)
   hydron [periplasm] + shikimate [periplasm] -> hydron [cytosol] + shikimate [cytosol]
   Genes: BDJGFDGB_04379

97. melibiose transport in via symport (periplasm)
   hydron [periplasm] + melibiose [periplasm] -> hydron [cytosol] + melibiose [cytosol]
   Genes: BDJGFDGB_01750 or BDJGFDGB_02489

98. melibiose transport in via antiport (periplasm)
   hydron [periplasm] + melibiose [cytosol] -> hydron [cytosol] + melibiose [periplasm]
   Genes: BDJGFDGB_03829

99. L-rhamnose transport via proton symport (periplasm)
   hydron [periplasm] + L-rhamnopyranose [periplasm] -> hydron [cytosol] + L-rhamnopyranose [cytosol]
   Genes: BDJGFDGB_01510

100. inosine transport in via proton symport (periplasm)
   hydron [periplasm] + inosine [periplasm] -> hydron [cytosol] + inosine [cytosol]
   Genes: BDJGFDGB_00417 or BDJGFDGB_04933

101. inosine transport out via proton antiport (perisplasm)
   hydron [periplasm] + inosine [cytosol] -> hydron [cytosol] + inosine [periplasm]
   Genes: BDJGFDGB_01224

102. L-Lyxose transport via proton symport (periplasm)
   hydron [periplasm] + L-lyxopyranose [periplasm] -> hydron [cytosol] + L-lyxopyranose [cytosol]
   Genes: BDJGFDGB_01510

103. Lactose transport via proton aniport (periplasm)
   hydron [periplasm] + lactose [cytosol] -> hydron [cytosol] + lactose [periplasm]
   Genes: BDJGFDGB_03829 or BDJGFDGB_04635 or BDJGFDGB_02139

104. Lactose transport via proton symport (periplasm)
   hydron [periplasm] + lactose [periplasm] -> hydron [cytosol] + lactose [cytosol]
   Genes: BDJGFDGB_02489

105. D-glucose transport in via proton symport (periplasm)
   D-glucopyranose [periplasm] + hydron [periplasm] -> D-glucopyranose [cytosol] + hydron [cytosol]
   Genes: BDJGFDGB_00391

106. xanthine transport in via proton symport (periplasm)
   hydron [periplasm] + 7H-xanthine [periplasm] -> hydron [cytosol] + 7H-xanthine [cytosol]
   Genes: BDJGFDGB_00323 or BDJGFDGB_01212 or BDJGFDGB_00329

107. xanthine reversible transport (periplasm)
   7H-xanthine [periplasm] <-> 7H-xanthine [cytosol]

108. guanine transport in via proton symport (periplasm)
   guanine [periplasm] + hydron [periplasm] -> guanine [cytosol] + hydron [cytosol]
   Genes: BDJGFDGB_01212

109. Guanine transport via diffusion (periplasm)
   guanine [periplasm] <-> guanine [cytosol]
   Genes: BDJGFDGB_00326 or BDJGFDGB_01691

110. formate transport via proton symport (uptake only, periplasm)
   formate [periplasm] + hydron [periplasm] -> formate [cytosol] + hydron [cytosol]
   Genes: BDJGFDGB_03103 or BDJGFDGB_05033

111. formate transport via diffusion (cytoplasm to periplasm)
   formate [cytosol] -> formate [periplasm]
   Genes: BDJGFDGB_03103 or BDJGFDGB_05033

112. manganese (Mn+2) transport in via proton symport (periplasm)
   hydron [periplasm] + manganese(2+) [periplasm] -> hydron [cytosol] + manganese(2+) [cytosol]
   Genes: BDJGFDGB_04931

113. L-homoserineserine efflux via proton symport
   hydron [periplasm] + L-homoserine [cytosol] -> hydron [cytosol] + L-homoserine [periplasm]
   Genes: BDJGFDGB_03001 or BDJGFDGB_01411

114. uracil transport in via proton symport (periplasm)
   hydron [periplasm] + uracil [periplasm] -> hydron [cytosol] + uracil [cytosol]
   Genes: BDJGFDGB_05039 or BDJGFDGB_03200

115. uracil export via facillitated diffusion (periplasm)
   uracil [cytosol] -> uracil [periplasm]

116. guanosine transport in via proton symport (periplasm)
   guanosine [periplasm] + hydron [periplasm] -> guanosine [cytosol] + hydron [cytosol]
   Genes: BDJGFDGB_00417

117. guanosine transport out via proton antiport (periplasm)
   guanosine [cytosol] + hydron [periplasm] -> guanosine [periplasm] + hydron [cytosol]
   Genes: BDJGFDGB_01224

118. Glycine betaine transport via proton symport (periplasm)
   glycine betaine [periplasm] + hydron [periplasm] -> glycine betaine [cytosol] + hydron [cytosol]
   Genes: BDJGFDGB_04178 or BDJGFDGB_01740

119. Glycine betaine transport via proton antiport (periplasm)
   glycine betaine [cytosol] + hydron [periplasm] -> glycine betaine [periplasm] + hydron [cytosol]
   Genes: GAP

120. Glycine betaine transport via ABC system (periplasm)
   ATP(4-) [cytosol] + glycine betaine [periplasm] + water [cytosol] -> ADP(3-) [cytosol] + glycine betaine [cytosol] + hydron [cytosol] + hydrogenphosphate [cytosol]
   Genes: (BDJGFDGB_04592 and BDJGFDGB_04589 and BDJGFDGB_04591 and BDJGFDGB_04588) or (BDJGFDGB_00065 and BDJGFDGB_00067 and BDJGFDGB_00066)

121. D-galactonate transport via proton symport (periplasm)
   D-galactonate [periplasm] + hydron [periplasm] -> D-galactonate [cytosol] + hydron [cytosol]
   Genes: BDJGFDGB_01255

122. D-serine transport in via proton symport (periplasm)
   hydron [periplasm] + D-serine [periplasm] -> hydron [cytosol] + D-serine [cytosol]
   Genes: BDJGFDGB_01854

123. L-threonine efflux transport via proton antiport (periplasm)
   hydron [periplasm] + L-threonine zwitterion [cytosol] -> hydron [cytosol] + L-threonine zwitterion [periplasm]
   Genes: BDJGFDGB_03001 or BDJGFDGB_01410

124. L-threonine transport via ABC system (periplasm)
   ATP(4-) [cytosol] + water [cytosol] + L-threonine zwitterion [periplasm] -> ADP(3-) [cytosol] + hydron [cytosol] + hydrogenphosphate [cytosol] + L-threonine zwitterion [cytosol]
   Genes: BDJGFDGB_00964 and BDJGFDGB_00962 and BDJGFDGB_00968 and BDJGFDGB_00965 and BDJGFDGB_00961

125. L-threonine  via sodium symport (periplasm)
   sodium(1+) [periplasm] + L-threonine zwitterion [periplasm] -> sodium(1+) [cytosol] + L-threonine zwitterion [cytosol]
   Genes: BDJGFDGB_00564

126. L-threonine reversible transport via proton symport (periplasm)
   hydron [periplasm] + L-threonine zwitterion [periplasm] -> hydron [cytosol] + L-threonine zwitterion [cytosol]
   Genes: BDJGFDGB_00599

127. Orotate transport via proton symport (2 H) (periplasm)
   2 hydron [periplasm] + orotate [periplasm] -> 2 hydron [cytosol] + orotate [cytosol]
   Genes: BDJGFDGB_01044

128. D-Malate transport via proton symport (2 H) (periplasm)
   2 hydron [periplasm] + (R)-malate(2-) [periplasm] -> 2 hydron [cytosol] + (R)-malate(2-) [cytosol]
   Genes: BDJGFDGB_01044

129. choline transport via proton symport (periplasm)
   choline [periplasm] + hydron [periplasm] -> choline [cytosol] + hydron [cytosol]
   Genes: BDJGFDGB_02455 or BDJGFDGB_04178

130. choline transport via proton antiport (periplasm)
   choline [cytosol] + hydron [periplasm] -> choline [periplasm] + hydron [cytosol]
   Genes: GAP

131. choline transport via ABC system (periplasm)
   ATP(4-) [cytosol] + choline [periplasm] + water [cytosol] -> ADP(3-) [cytosol] + choline [cytosol] + hydron [cytosol] + hydrogenphosphate [cytosol]
   Genes: BDJGFDGB_04589 and BDJGFDGB_04588 and BDJGFDGB_04592 and BDJGFDGB_04591

132. glycine transport in via proton symport (periplasm)
   glycine [periplasm] + hydron [periplasm] -> glycine [cytosol] + hydron [cytosol]
   Genes: BDJGFDGB_04178 or BDJGFDGB_01854

133. glycine transport via facillitated diffusion
   glycine [cytosol] <-> glycine [periplasm]
   Genes: BDJGFDGB_01531

134. glycine transport in via sodium symport (periplasm)
   glycine [periplasm] + sodium(1+) [periplasm] -> glycine [cytosol] + sodium(1+) [cytosol]
   Genes: BDJGFDGB_02070

135. L-phenylalanine transport out (periplasm)
   L-phenylalanine zwitterion [cytosol] -> L-phenylalanine zwitterion [periplasm]
   Genes: BDJGFDGB_03763

136. L-tyrosine transport out (periplasm)
   L-tyrosine [cytosol] -> L-tyrosine [periplasm]
   Genes: BDJGFDGB_03763

137. L-tryptophan transport out (periplasm)
   L-tryptophan zwitterion [cytosol] -> L-tryptophan zwitterion [periplasm]
   Genes: BDJGFDGB_03763

138. taurine transport via ABC system (periplasm), EC 3.6.3.36
   ATP(4-) [cytosol] + water [cytosol] + taurine [periplasm] -> ADP(3-) [cytosol] + hydron [cytosol] + hydrogenphosphate [cytosol] + taurine [cytosol]
   Genes: BDJGFDGB_02510 and BDJGFDGB_02512 and BDJGFDGB_02511

139. NMN transport via NMN glycohydrolase (periplasm), EC 3.2.2.14
   water [cytosol] + NMN(-) [periplasm] -> hydron [cytosol] + nicotinamide [cytosol] + D-ribofuranose 5-phosphate(2-) [cytosol]

140. thiamine transport via ABC system (periplasm)
   ATP(4-) [cytosol] + water [cytosol] + thiamine(1+) [periplasm] -> ADP(3-) [cytosol] + hydron [cytosol] + hydrogenphosphate [cytosol] + thiamine(1+) [cytosol]
   Genes: BDJGFDGB_02132 and BDJGFDGB_02134 and BDJGFDGB_02133

141. trehalose transport via PEP:Pyr PTS (periplasm), EC 2.7.1.69
   phosphonatoenolpyruvate [cytosol] + alpha,alpha-trehalose [periplasm] -> pyruvate [cytosol] + alpha,alpha-trehalose 6-phosphate(2-) [cytosol]
   Genes: BDJGFDGB_04954 and BDJGFDGB_01884 and BDJGFDGB_04953 and BDJGFDGB_04952

142. D-xylose transport via ABC system (periplasm)
   ATP(4-) [cytosol] + water [cytosol] + D-xylopyranose [periplasm] -> ADP(3-) [cytosol] + hydron [cytosol] + hydrogenphosphate [cytosol] + D-xylopyranose [cytosol]
   Genes: BDJGFDGB_01102 and BDJGFDGB_01100 and BDJGFDGB_01101

143. Cob(1)alamin transport via ABC system (periplasm), EC 3.6.3.33
   ATP(4-) [cytosol] + cob(I)alamin(1-) [periplasm] + water [cytosol] -> ADP(3-) [cytosol] + cob(I)alamin(1-) [cytosol] + hydron [cytosol] + hydrogenphosphate [cytosol]
   Genes: BDJGFDGB_04076 and BDJGFDGB_02234 and BDJGFDGB_04078

144. N-Acetyl-D-glucosamine transport via PEP:Pyr PTS  (periplasm)
   N-acetyl-D-glucosamine [periplasm] + phosphonatoenolpyruvate [cytosol] -> N-acetyl-D-glucosamine 6-phosphate(2-) [cytosol] + pyruvate [cytosol]
   Genes: (BDJGFDGB_04953 and BDJGFDGB_04954 and BDJGFDGB_04952 and BDJGFDGB_03303) or (BDJGFDGB_04952 and BDJGFDGB_04953 and BDJGFDGB_02837)

145. N-acetyl-D-mannosamine transport via PTS  (periplasm)
   N-acetyl-D-mannosamine [periplasm] + phosphonatoenolpyruvate [cytosol] -> N-acetyl-D-mannopyranosamine 6-phosphate(2-) [cytosol] + pyruvate [cytosol]
   Genes: BDJGFDGB_04952 and BDJGFDGB_04196 and BDJGFDGB_04953 and BDJGFDGB_04195 and BDJGFDGB_04197

146. M-diaminopimelic acid ABC transport (periplasm)
   meso-2,6-diaminopimelic acid dizwitterion [periplasm] + ATP(4-) [cytosol] + water [cytosol] -> meso-2,6-diaminopimelic acid dizwitterion [cytosol] + ADP(3-) [cytosol] + hydron [cytosol] + hydrogenphosphate [cytosol]

147. Na+/Acetate symport (periplasm)
   acetate [periplasm] + sodium(1+) [periplasm] -> acetate [cytosol] + sodium(1+) [cytosol]
   Genes: BDJGFDGB_01695

148. Dihydroxyacetone transport via facilitated diffusion (periplasm)
   dihydroxyacetone [periplasm] <-> dihydroxyacetone [cytosol]

149. L-aspartate transport via ABC system (periplasm), EC 3.6.3.21
   L-aspartate(1-) [periplasm] + ATP(4-) [cytosol] + water [cytosol] -> ADP(3-) [cytosol] + L-aspartate(1-) [cytosol] + hydron [cytosol] + hydrogenphosphate [cytosol]
   Genes: BDJGFDGB_02813 and BDJGFDGB_02811 and BDJGFDGB_02814 and BDJGFDGB_02812

150. Hypoxanthine transport (periplasm)
   hypoxanthine [periplasm] <-> hypoxanthine [cytosol]
   Genes: BDJGFDGB_01691 or BDJGFDGB_00326

151. Nicotinic acid uptake (periplasm)
   nicotinate [periplasm] -> nicotinate [cytosol]

152. Carnitine/butyrobetaine antiporter (periplasm)
   (R)-carnitine [periplasm] + 4-(trimethylammonio)butanoate [cytosol] -> (R)-carnitine [cytosol] + 4-(trimethylammonio)butanoate [periplasm]
   Genes: BDJGFDGB_02107

153. D-fructose transport via PEP:Pyr PTS (periplasm)
   beta-D-fructofuranose [periplasm] + phosphonatoenolpyruvate [cytosol] -> beta-D-fructofuranose 1-phosphate(2-) [cytosol] + pyruvate [cytosol]
   Genes: BDJGFDGB_04952 and BDJGFDGB_04631 and BDJGFDGB_04634 and BDJGFDGB_04953

154. D-sorbitol transport via PEP:Pyr PTS (periplasm)
   phosphonatoenolpyruvate [cytosol] + D-glucitol [periplasm] -> pyruvate [cytosol] + D-glucitol 6-phosphate(2-) [cytosol]
   Genes: BDJGFDGB_04953 and BDJGFDGB_00094 and BDJGFDGB_00093 and BDJGFDGB_00092 and BDJGFDGB_04952

155. butanesulfonate transport via ABC system (periplasm)
   ATP(4-) [cytosol] + butane-1-sulfonate [periplasm] + water [cytosol] -> ADP(3-) [cytosol] + butane-1-sulfonate [cytosol] + hydron [cytosol] + hydrogenphosphate [cytosol]
   Genes: (BDJGFDGB_03139 and BDJGFDGB_03138 and BDJGFDGB_03141) or (BDJGFDGB_02511 and BDJGFDGB_02510 and BDJGFDGB_02512)

156. ethanesulfonate transport via ABC system (periplasm)
   ATP(4-) [cytosol] + ethanesulfonate [periplasm] + water [cytosol] -> ADP(3-) [cytosol] + ethanesulfonate [cytosol] + hydron [cytosol] + hydrogenphosphate [cytosol]
   Genes: BDJGFDGB_03139 and BDJGFDGB_03138 and BDJGFDGB_03141

157. sulfoacetate transport via ABC system (periplasm)
   ATP(4-) [cytosol] + water [cytosol] + sulfonatoacetate [periplasm] -> ADP(3-) [cytosol] + hydron [cytosol] + hydrogenphosphate [cytosol] + sulfonatoacetate [cytosol]
   Genes: BDJGFDGB_03139 and BDJGFDGB_03138 and BDJGFDGB_03141

158. protoheme transport via ABC system (periplasm), EC 3.6.3.41
   ATP(4-) [cytosol] + water [cytosol] + ferroheme b(2-) [cytosol] -> ADP(3-) [cytosol] + hydron [cytosol] + ferroheme b(2-) [periplasm] + hydrogenphosphate [cytosol]
   Genes: BDJGFDGB_04731 and BDJGFDGB_04732 and BDJGFDGB_04730 and BDJGFDGB_04733 and BDJGFDGB_04734

159. L-methionine S-oxide transport via ABC system (periplasm)
   ATP(4-) [cytosol] + water [cytosol] + L-methionine (S)-S-oxide [periplasm] -> ADP(3-) [cytosol] + hydron [cytosol] + L-methionine (S)-S-oxide [cytosol] + hydrogenphosphate [cytosol]

160. isethionate transport via ABC system (periplasm)
   ATP(4-) [cytosol] + water [cytosol] + isethionate [periplasm] -> ADP(3-) [cytosol] + hydron [cytosol] + isethionate [cytosol] + hydrogenphosphate [cytosol]
   Genes: (BDJGFDGB_02510 and BDJGFDGB_02511 and BDJGFDGB_02512) or (BDJGFDGB_03138 and BDJGFDGB_03139 and BDJGFDGB_03141)